GLN transport in Acinetobacter baumannii strain 470.1311
Subsystem of iCN718 strain model 470.1311, a genome-scale metabolic model of Acinetobacter baumannii strain 470.1311. It holds 3 reactions.

reaction | equation | compartment | EC | gene rule | PMID
L-glutamine transport via diffusion | L-Glutamine [extracellular space] => L-Glutamine [cytosol] | several | - | - | -
L-glutamine transport via ABC system | ATP C10H12N5O13P3 [cytosol] + L-Glutamine [extracellular space] + H2O [cytosol] => ADP C10H12N5O10P2 [cytosol] + L-Glutamine [cytosol] + H+ [cytosol] + Phosphate [cytosol] | several | 3.6.3.21 | - | -
L glutamine reversible transport via proton symport | L-Glutamine [extracellular space] + H+ [extracellular space] => L-Glutamine [cytosol] + H+ [cytosol] | several | - | - | -